superpathway of fermentation (Chlamydomonas reinhardtii) in an organism or community that the file does not name
Subsystem of output_orthofinder_from_UTI89 (PaulineGHG/aucomana), a genome-scale metabolic model of an organism or community that the file does not name. It holds 7 reactions and 25 genes.

1. acetate kinase (ACETATEKIN-RXN)
   ATP + acetate ⇌ ADP + acetyl phosphate  (cytosol)
   Genes: (LF82_2233) or (LF82_0017)

2. phosphate acetyltransferase (PHOSACETYLTRANS-RXN)
   phosphate + acetyl-CoA ⇌ acetyl phosphate + CoA  (cytosol)
   Genes: (LF82_0583) or (LF82_1763)

3. hypothetical protein (ALCOHOL-DEHYDROG-RXN)
   ethanol + NAD+ ⇌ acetaldehyde + NADH + H+  (cytosol)
   Genes: (LF82_612) or (LF82_344) or (LF82_0035) or (LF82_3344) or (LF82_3262) or (LF82_2520) or (LF82_0585) or (LF82_0036) or (LF82_078)

4. hypothetical protein (ACETALD-DEHYDROG-RXN)
   acetaldehyde + CoA + NAD+ ⇌ acetyl-CoA + NADH + H+  (cytosol)
   Genes: LF82_0584

5. hypothetical protein (PYRUVFORMLY-RXN)
   formate + acetyl-CoA ⇌ pyruvate + CoA  (cytosol)
   Genes: (LF82_2650) or (LF82_1624) or (LF82_1622) or (LF82_2234)

6. D-lactate dehydrogenase (DLACTDEHYDROGNAD-RXN)
   (R)-lactate + NAD+ ⇌ pyruvate + NADH + H+  (cytosol)
   Genes: (LF82_1173) or (LF82_0496)

7. electron transport protein HydN (HYDROG-RXN)
   H2 + 2 an oxidized ferredoxin [iron-sulfur] cluster ⇌ 2 a reduced ferredoxin [iron-sulfur] cluster + 2 H+  (cytosol)
   Genes: (LF82_1062) or (LF82_1057) or (LF82_1072) or (LF82_1050) or (LF82_1049)

Genes: LF82_0584, LF82_2233, LF82_0017, LF82_612, LF82_344, LF82_0035, LF82_3344, LF82_3262, LF82_2520, LF82_0585, LF82_0036, LF82_078, LF82_1173, LF82_0496, LF82_1062, LF82_1057, LF82_1072, LF82_1050, LF82_1049, LF82_0583, LF82_1763, LF82_2650, LF82_1624, LF82_1622, LF82_2234